One subsystem of Oxford Tomato Core Model (taritkonuntakiet/dphil-fba-models), a genome-scale metabolic model of an organism or community that the file does not name: 6 reactions.

1. ANTHRANSYN-RXN:Anthranilate synthase, EC 4.1.3.27
   L-Glutamine + Chorismate ⇌ H+ + Anthranilate + L-Glutamate + Pyruvate  (plastid)

2. PRTRANS-RXN:Anthranilate phosphoribosyltransferase, EC 2.4.2.18
   0.55 PPi + 0.65 H+ + 0.45 bPPI + N-5-PHOSPHORIBOSYL-ANTHRANILATE ⇌ Anthranilate + 0.8 PRPP + 0.2 aPRPP  (plastid)

3. PRAISOM-RXN:Phosphoribosylanthranilate isomerase, EC 5.3.1.24
   N-5-PHOSPHORIBOSYL-ANTHRANILATE → CARBOXYPHENYLAMINO-DEOXYRIBULOSE-P  (plastid)

4. IGPSYN-RXN:NIL, EC 4.1.1.48
   H+ + CARBOXYPHENYLAMINO-DEOXYRIBULOSE-P → CARBON-DIOXIDE + H2O + INDOLE-3-GLYCEROL-P  (plastid)

5. RXN0-2381:NIL, EC 4.1.2.-
   INDOLE-3-GLYCEROL-P ⇌ indol + Glyceraldehyde3-phosphate  (plastid)

6. RXN0-2382:NIL, EC 4.2.1.20
   indol + L-Serine → H2O + L-Tryptophan  (plastid)

Subsystem: tryptophanbiosynthesis